One subsystem of filtered-Reactions.tbl (DriesClose/Validation-PaRMMoSaHN), a genome-scale metabolic model of an organism or community that the file does not name: 5 reactions and 2 genes.

1. N6-(1,2-dicarboxyethyl)AMP AMP-lyase (fumarate-forming), EC 4.3.2.2
   Adenylosuccinate ⇌ AMP + Fumarate  (cytosol)

2. 1-(5'-Phosphoribosyl)-5-amino-4-(N-succinocarboxamide)-imidazole AMP-lyase, EC 4.3.2.2
   SAICAR ⇌ H+ + Fumarate + AICAR  (cytosol)

3. 10-Formyltetrahydrofolate:5'-phosphoribosyl-5-amino-4-imidazolecarboxamide formyltransferase, EC 2.1.2.3
   10-Formyltetrahydrofolate + AICAR ⇌ Tetrahydrofolate + FAICAR  (cytosol)
   Genes: BCPNCO_07290

4. IMP 1,2-hydrolase (decyclizing), EC 3.5.4.10
   H2O + IMP ⇌ FAICAR  (cytosol)
   Genes: BCPNCO_07290

5. 1-(5-Phosphoribosyl)-5-amino-4-carboxyimidazole:L-aspartate ligase (ADP-forming), EC 6.3.2.6
   ATP + L-Aspartate + 5'-Phosphoribosyl-4-carboxy-5-aminoimidazole → Phosphate + H+ + ADP + SAICAR  (cytosol)
   Genes: BCPNCO_07270

Subsystem: inosine-5'-phosphate biosynthesis II